One subsystem of m9-EX_glyc_e5.0-deletion_Ar2Context_Model (extrevaro/e-merlin), a genome-scale metabolic model of Escherichia coli str. K-12 substr. MG1655: 45 reactions and 55 genes.
The model file names no subsystems; reactions are grouped by the subsystem or pathway that their identifiers have in BiGG, VMH, KEGG or MetaCyc, so a group may be only a fragment of its pathway.

- Silver [cytosol] + H+ [extracellular space] -> Silver [extracellular space] + H+ [cytosol]. Silver transport out via proton antiport, encoded by cusC [b0572] and cusF [b0573] and cusB [b0574] and cusA [b0575].
- Calcium [cytosol] + Sodium [periplasm] <-> Calcium [periplasm] + Sodium [cytosol]. Calcium / sodium antiporter (1:1), encoded by yrbG [b3196].
- 2 Chloride [periplasm] + H+ [cytosol] -> 2 Chloride [cytosol] + H+ [periplasm]. Chloride transport out via proton antiport (2:1) (periplasm), encoded by clcA [b0155] or clcB [b1592].
- ATP C10H12N5O13P3 [cytosol] + Cu+ [cytosol] + H2O [cytosol] -> ADP C10H12N5O10P2 [cytosol] + Cu+ [periplasm] + H+ [cytosol] + Phosphate [cytosol]. Copper (Cu +1) ABC transporter (periplasm) (EC 3.6.3.54), encoded by copA [b0484].
- Reduced FMN + Isethionic acid + O2 -> FMN C17H19N4O9P + Glycolaldehyde + H2O + H+ + Sulfite in the cytosol. FMNH2-dependent monooxygenase (EC 1.14.14.5), encoded by ssuD [b0935].
- Reduced FMN + Methanesulfonate + O2 -> Formaldehyde + FMN C17H19N4O9P + H2O + H+ + Sulfite in the cytosol. FMNH2-dependent monooxygenase (methanesulfonate) (EC 1.14.14.34, 1.14.14.5, 1.14.14.), encoded by ssuD [b0935].
- Ethanesulfonate + Reduced FMN + O2 -> Acetaldehyde + FMN C17H19N4O9P + H2O + H+ + Sulfite in the cytosol. FMNH2-dependent monooxygenase (ethanesulfonate), encoded by ssuD [b0935].
- Butanesulfonate + Reduced FMN + O2 -> Butanal C4H8O + FMN C17H19N4O9P + H2O + H+ + Sulfite in the cytosol. FMNH2-dependent monooxygenase (butanesulfonate) (EC 1.14.14.5), encoded by ssuD [b0935].
- Reduced FMN + O2 + Sulfoacetate -> FMN C17H19N4O9P + Glyoxylate + H2O + H+ + Sulfite in the cytosol. FMNH2-dependent monooxygenase (sulfoacetate), encoded by ssuD [b0935].
- ATP C10H12N5O13P3 [cytosol] + Fe2+ [periplasm] + H2O [cytosol] -> ADP C10H12N5O10P2 [cytosol] + Fe2+ [cytosol] + H+ [cytosol] + Phosphate [cytosol]. Iron (II) transport via ABC system (periplasm), encoded by feoB [b3409].
- Fe2+ [periplasm] -> Fe2+ [cytosol]. Iron (+2) transport in via permease (no H+), encoded by zupT [b3040].
- ATP C10H12N5O13P3 [cytosol] + H2O [cytosol] + Mercury charged 2 Hg [cytosol] -> ADP C10H12N5O10P2 [cytosol] + H+ [cytosol] + Mercury charged 2 Hg [periplasm] + Phosphate [cytosol]. Mercury (Hg+2) ABC transporter (periplasm), encoded by zntA [b3469].
- Enterochelin [periplasm] + H+ [periplasm] -> Enterochelin [extracellular space] + H+ [cytosol]. Enterochelin transport (secretion periplasm), encoded by tolC [b3035].
- ATP C10H12N5O13P3 [cytosol] + H2O [cytosol] + Potassium [periplasm] -> ADP C10H12N5O10P2 [cytosol] + H+ [cytosol] + Potassium [cytosol] + Phosphate [cytosol]. Potassium ABC transporter (periplasm) (EC 3.6.3.10, 3.6.3.12), encoded by (kdpC [b0696] and kdpB [b0697] and kdpA [b0698]) or (kdpC [b0696] and kdpB [b0697] and kdpA [b0698] and kdpF [b4513]).
- H+ [periplasm] + Potassium [periplasm] -> H+ [cytosol] + Potassium [cytosol]. Potassium transport in via proton symport (periplasm), encoded by kch [b1250] or kup [b3747] or (sapD [b1291] and trkG [b1363] and trkA [b3290]) or (sapD [b1291] and trkA [b3290] and trkH [b3849]).
- 2 H+ [cytosol] + Magnesium [periplasm] <-> 2 H+ [periplasm] + Magnesium [cytosol]. Magnesium (Mg+2) transport in/out via proton antiport (periplasm), no gene assigned.
- Magnesium [periplasm] -> Magnesium [cytosol]. Magnesium (+2) transport in via diffusion, encoded by corA [b3816].
- ATP C10H12N5O13P3 [cytosol] + H2O [cytosol] + Molybdate [periplasm] -> ADP C10H12N5O10P2 [cytosol] + H+ [cytosol] + Molybdate [cytosol] + Phosphate [cytosol]. Molybdate transport via ABC system (periplasm) (EC 3.6.3.29), encoded by (modA [b0763] and modB [b0764] and modC [b0765]) or (cysA [b2422] and cysW [b2423] and cysU [b2424] and cysP [b2425]) or (cysA [b2422] and cysW [b2423] and cysU [b2424] and sbp [b3917]).
- Ammonium [periplasm] <-> Ammonium [cytosol]. Ammonia reversible transport (periplasm), encoded by amtB [b0451] (can also be spontaneous).
- O2 [periplasm] <-> O2 [cytosol]. O2 transport via diffusion (periplasm), spontaneous (no gene).
- H+ [periplasm] + Phosphate [periplasm] <-> H+ [cytosol] + Phosphate [cytosol]. Phosphate reversible transport via symport (periplasm), encoded by pitB [b2987] or pitA [b3493].
- ATP C10H12N5O13P3 [cytosol] + H2O [cytosol] + Phosphate [periplasm] -> ADP C10H12N5O10P2 [cytosol] + H+ [cytosol] + 2 Phosphate [cytosol]. Phosphate transport via ABC system (uptake, periplasm) (EC 3.6.3.27), encoded by pstB [b3725] and pstA [b3726] and pstC [b3727] and pstS [b3728].
- Menaquinol 8 + Selenate -> H2O + Menaquinone 8 + Selenite in the cytosol. Selenate reductase, encoded by ynfE [b1587] and ynfF [b1588] and ynfG [b1589] and ynfH [b1590].
- H+ [periplasm] + Sulfate [periplasm] -> H+ [cytosol] + Sulfate [cytosol]. Sulfate transport in via proton symport (periplasm to cytoplasm), encoded by dauA [b1206].
- ATP C10H12N5O13P3 [cytosol] + H2O [cytosol] + Sulfate [periplasm] -> ADP C10H12N5O10P2 [cytosol] + H+ [cytosol] + Phosphate [cytosol] + Sulfate [cytosol]. Sulfate transport via ABC system (periplasm) (EC 3.6.3.25), encoded by (modA [b0763] and modB [b0764] and modC [b0765]) or (cysA [b2422] and cysW [b2423] and cysU [b2424] and cysP [b2425]) or (cysA [b2422] and cysW [b2423] and cysU [b2424] and sbp [b3917]).
- ATP C10H12N5O13P3 [cytosol] + H2O [cytosol] + Tungstate [periplasm] -> ADP C10H12N5O10P2 [cytosol] + H+ [cytosol] + Phosphate [cytosol] + Tungstate [cytosol]. Tungstate transport via ABC system (periplasm) (EC 3.6.3.55), encoded by modA [b0763] and modB [b0764] and modC [b0765].
- ATP C10H12N5O13P3 [cytosol] + Cadmium [cytosol] + H2O [cytosol] -> ADP C10H12N5O10P2 [cytosol] + Cadmium [periplasm] + H+ [cytosol] + Phosphate [cytosol]. Cadmium (Cd+2) ABC transporter (periplasm) (EC 3.6.3.3, 3.6.3.46), encoded by zntA [b3469].
- Cadmium [periplasm] -> Cadmium [cytosol]. Cadmium (+2) transport in via permease (no H+), encoded by zupT [b3040].
- Cadmium [cytosol] + H+ [periplasm] -> Cadmium [periplasm] + H+ [cytosol]. Cadmium (Cd+2) transport out via proton antiport (periplasm), encoded by zitB [b0752] or fieF [b3915].
- ATP C10H12N5O13P3 [cytosol] + Co2+ [cytosol] + H2O [cytosol] -> ADP C10H12N5O10P2 [cytosol] + Co2+ [periplasm] + H+ [cytosol] + Phosphate [cytosol]. Cobalt (Co+2) ABC transporter (periplasm), encoded by zntA [b3469].
- Co2+ [periplasm] -> Co2+ [cytosol]. Cobalt transport in via permease (no H+), encoded by zupT [b3040] or corA [b3816].
- Co2+ [cytosol] + H+ [periplasm] -> Co2+ [periplasm] + H+ [cytosol]. Cobalt (Co+2) transport out via proton antiport (periplasm), encoded by zitB [b0752] or fieF [b3915].
- ATP C10H12N5O13P3 [cytosol] + Copper [cytosol] + H2O [cytosol] -> ADP C10H12N5O10P2 [cytosol] + Copper [periplasm] + H+ [cytosol] + Phosphate [cytosol]. Copper (Cu+2) ABC transporter (periplasm) (EC 3.6.3, 3.6.3.4), encoded by zntA [b3469].
- Copper [periplasm] -> Copper [cytosol]. Copper transport in via permease (no H+), encoded by zupT [b3040].
- H+ [periplasm] + Manganese [cytosol] -> H+ [cytosol] + Manganese [periplasm]. Manganese (Mn+2) transport out via proton antiport (periplasm), encoded by zitB [b0752] or fieF [b3915].
- Manganese [periplasm] -> Manganese [cytosol]. Manganese transport in via permease (no H+), encoded by zupT [b3040].
- ATP C10H12N5O13P3 [cytosol] + H2O [cytosol] + Nickel [cytosol] -> ADP C10H12N5O10P2 [cytosol] + H+ [cytosol] + Nickel [periplasm] + Phosphate [cytosol]. Nickle (Ni+2) ABC transporter (periplasm) (EC 3.6.3.24), encoded by zntA [b3469].
- Nickel [periplasm] -> Nickel [cytosol]. Nickel (+2) transport in via permease (no H+), encoded by corA [b3816].
- H+ [periplasm] + Nickel [cytosol] -> H+ [cytosol] + Nickel [periplasm]. Nickle (Ni+2) transport out via proton antiport (periplasm), encoded by zitB [b0752] or fieF [b3915].
- ATP C10H12N5O13P3 [cytosol] + H2O [cytosol] + Nickel [periplasm] -> ADP C10H12N5O10P2 [cytosol] + H+ [cytosol] + Nickel [cytosol] + Phosphate [cytosol]. Nickel transport via ABC system (uptake, periplasm) (EC 3.6.3.24), encoded by mgtA [b4242] or (nikA [b3476] and nikB [b3477] and nikC [b3478] and nikD [b3479] and nikE [b3480]).
- H+ [periplasm] + Nitrite [periplasm] <-> H+ [cytosol] + Nitrite [cytosol]. Nitrite transport in via proton symport, reversible (periplasm), encoded by narK [b1223] or nirC [b3367].
- Nitrite [cytosol] + Nitrate [periplasm] -> Nitrite [periplasm] + Nitrate [cytosol]. Nitrate transport in via nitrite antiport (periplasm), encoded by narK [b1223] or narU [b1469].
- ATP C10H12N5O13P3 [cytosol] + H2O [cytosol] + Zinc [cytosol] -> ADP C10H12N5O10P2 [cytosol] + H+ [cytosol] + Phosphate [cytosol] + Zinc [periplasm]. Zinc (Zn+2) ABC transporter, efflux (periplasm) (EC 3.6.3.5), encoded by zntA [b3469].
- Zinc [periplasm] -> Zinc [cytosol]. Zinc transport in via permease (no H+), encoded by zupT [b3040].
- H+ [periplasm] + Zinc [cytosol] -> H+ [cytosol] + Zinc [periplasm]. Zinc (Zn+2) transport out via proton antiport (periplasm), encoded by zitB [b0752] or fieF [b3915].

Subsystem: Inorganic Ion Transport and Metabolism